Gut microbiome atlas model msp_0209, a genome-scale metabolic model of Enterobacter roggenkampii (metagenomic species pangenome msp_0209): subsystems with one or two reactions
The model file names no subsystems; reactions are grouped by the subsystem or pathway that their identifiers have in BiGG, VMH, KEGG or MetaCyc, so a group may be only a fragment of its pathway.

(aminomethyl)phosphonate degradation
- H2O + PPi => 2 Phosphate + 2 H+ in the cytosol. Pyrophosphate phosphohydrolase (EC 3.6.1.1), no gene assigned.

pyruvate fermentation to acetate and lactate I
- NAD + CoA + Pyruvate => NADH + CO2 + Acetyl-CoA in the cytosol. pyruvate:NAD+ 2-oxidoreductase (CoA-acetylating) (EC 1.2.4.1, 1.8.1.4, 2.3.1.12, 1.2.1.51), no gene assigned.

Taurine and hypotaurine metabolism
- Phosphate + Acetyl-CoA + H+ <=> CoA + Acetylphosphate in the cytosol. Acetyl-CoA:orthophosphate acetyltransferase (EC 2.3.1.8), no gene assigned.
- ADP + Acetylphosphate => ATP + Acetate + H+ in the cytosol. ATP:acetate phosphotransferase (EC 2.7.2.1, 2.7.2.15), no gene assigned.

superoxide radicals degradation
- 2 O2- => O2 + H2O2 in the cytosol. Superoxide:superoxide oxidoreductase (EC 1.15.1.1), no gene assigned.

glucose and glucose-1-phosphate degradation
- H2O + Glucose-1-phosphate => Phosphate + D-Glucose + H+ in the cytosol. D-Glucose-1-phosphate phosphohydrolase (EC 3.1.3.10), no gene assigned.

D-Alanine metabolism
- L-Alanine <=> D-Alanine in the cytosol. L-Alanine racemase (EC 5.1.1.1), no gene assigned.
- ATP + 2 D-Alanine => ADP + Phosphate + H+ + Ala-Ala in the cytosol. D-AlanineD-Alanine ligase (ADP-forming) (EC 6.3.2.4), no gene assigned.

Synthesis and degradation of ketone bodies
- HMG-CoA <=> Acetyl-CoA + Acetoacetate in the cytosol. (S)-3-Hydroxy-3-methylglutaryl-CoA acetoacetate-lyase (EC 4.1.3.4), no gene assigned.
- Succinyl-CoA + Acetoacetate <=> Succinate + Acetoacetyl-CoA in the cytosol. Succinyl-CoA:3-oxo-acid CoA-transferase (EC 2.8.3.5), no gene assigned.

superpathway of chorismate metabolism
- H2O + GTP => Formate + H+ + 7,8-Dihydroneopterin 3'-triphosphate in the cytosol. GTP 7,8-8,9-dihydrolase (EC 3.5.4.16), no gene assigned.

S-methyl-5-thio-alpha-D-ribose 1-phosphate degradation II
- MTTL + O-Acetyl-L-homoserine => Acetate + L-Methionine + H+ in the cytosol. O-Acetyl-L-homoserine acetate-lyase (adding methanethiol) (EC 2.5.1.49, 4.2.99.10), no gene assigned.

beta-Alanine metabolism
- H2O + NAD + 3-Aminopropanal => NADH + 2 H+ + beta-Alanine in the cytosol. beta-Aminopropion aldehyde:NAD+ oxidoreductase (EC 1.2.1.3), no gene assigned.
- ATP + beta-Alanine + Pantoate => PPi + AMP + PAN in the cytosol. (R)-Pantoate:beta-alanine ligase (AMP-forming) (EC 6.3.2.1), no gene assigned.

Carbon fixation in photosynthetic organisms
- D-fructose-6-phosphate + Glyceraldehyde3-phosphate <=> D-Xylulose5-phosphate + D-Erythrose4-phosphate in the cytosol. D-Fructose 6-phosphate:D-glyceraldehyde-3-phosphate glycolaldehyde (EC 2.2.1.1), no gene assigned.
- Sedoheptulose 1,7-bisphosphate <=> Glycerone-phosphate + D-Erythrose4-phosphate in the cytosol. Sedoheptulose 1,7-bisphosphate D-glyceraldehyde-3-phosphate-lyase (EC 4.1.2.13), no gene assigned.

Biotin metabolism
- PPi + Biotinyl-5-AMP => ATP + H+ + BIOT in the cytosol. Biotin:CoA ligase (AMP-forming) (EC 6.2.1.11, 6.3.4.9, 6.3.4.10, 6.3.4.11, 6.3.4.15), no gene assigned.
- Biotinyl-5-AMP + Apo-[carboxylase] => AMP + Holo-[carboxylase] in the cytosol. Biotinyl-5'-AMP:apo-[carboxylase] ligase (AMP-forming) (EC 6.3.4.9, 6.3.4.10, 6.3.4.11, 6.3.4.15), no gene assigned.

Fatty acid elongation
- H2O + Palmitoyl-CoA => CoA + H+ + Palmitate in the cytosol. Palmitoyl-CoA hydrolase (EC 3.1.2.2, 3.1.2.22), no gene assigned.
- NADPH + H+ + 3-Oxoacyl-CoA => NADP + (R)-3-Hydroxyacyl-CoA in the cytosol. (3R)-3-Hydroxyacyl-CoA:NADP+ oxidoreductase (EC 1.1.1.36), no gene assigned.

succinoglycan biosynthesis
- UDP-galactose + Undecaprenylphosphate <=> UMP + alpha-D-Galactosyl-diphosphoundecaprenol in the cytosol. UDP galactose:undecaprenyl-phosphate galactose phosphotransferase (EC 2.7.8.6), no gene assigned.

D-arabinose degradation II
- D-Arabinose <=> D-Ribulose in the cytosol. D-Arabinose ketol-isomerase (EC 5.3.1.3), no gene assigned.

sedoheptulose bisphosphate bypass
- ATP + Sedoheptulose7-phosphate => ADP + Sedoheptulose 1,7-bisphosphate in the cytosol. ATP:Sedoheptulose 7-phosphate 1-phosphotransferase (EC 2.7.1.11), no gene assigned.

L-lysine biosynthesis I
- Pyruvate + L-Aspartate4-semialdehyde => 2 H2O + H+ + Dihydrodipicolinate in the cytosol. L-Aspartate-4-semialdehyde hydro-lyase (adding pyruvate and (EC 4.2.1.52), no gene assigned.

glycocholate metabolism (bacteria)
- NADH + H+ + 3alpha,12alpha-Dihydroxy-7-oxo-5beta-cholanate => NAD + Cholate in the cytosol. 3alpha,7alpha,12alpha-Trihydroxy-5beta-cholanate:NAD+ (EC 1.1.1.159), no gene assigned.

Tropane, piperidine and pyridine alkaloid biosynthesis
- NADPH + H+ + Tropinone => NADP + Tropine in the cytosol. pseudotropine:NADP+ 3-oxidoreductase (EC 1.1.1.206, 1.1.1.236), no gene assigned.

Ascorbate and aldarate metabolism
- 2 H2O + NAD + Glucurone => NADH + 3 H+ + D-Glucarate in the cytosol. D-Glucuronolactone:NAD+ oxidoreductase (EC 1.2.1.3), no gene assigned.
- H2O + L-Galactose 1-phosphate => Phosphate + H+ + L-Galactose in the cytosol. rxn07489 (EC 3.1.3.-), no gene assigned.

Benzoate degradation
- H+ + 4-Carboxymuconolactone <=> CO2 + 3-oxoadipate-enol-lactone in the cytosol. 4-Carboxymuconolactone carboxy-lyase (EC 4.1.1.44), no gene assigned.

superpathway of seleno-compound metabolism
- O-Acetyl-L-serine + Selenide <=> Acetate + H+ + Selenocysteine in the cytosol. O3-Acetyl-L-serine acetate-lyase (adding hydrogen sulfide) (EC 2.5.1.47), no gene assigned.

Caprolactam degradation
- H2O + 2-Oxepanone => H+ + 6-Hydroxyhexanoate in the cytosol. epsilon-Caprolactone lactonohydrolase (EC 3.1.1.17), no gene assigned.
- NADPH + H+ + 6-Oxohexanoate => NADP + 6-Hydroxyhexanoate in the cytosol. 6-Hydroxyhexanoate:NADP+ oxidoreductase (EC 1.1.1.2), no gene assigned.

D-Arginine and D-ornithine metabolism
- H2O + NADP + 2,4-Diaminopentanoate <=> NADPH + NH3 + H+ + 2-Amino-4-oxopentanoate in the cytosol. D-threo-2,4-diaminopentanoate:NADP+ oxidoreductase(phosphorylating) (EC 1.2.1.12, 1.4.1.12), no gene assigned.

enterobacterial common antigen biosynthesis
- 2-Oxoglutarate + dTDP-4-amino-4,6-dideoxy-D-galactose => L-Glutamate + dTDP-4-oxo-6-deoxy-D-glucose in the cytosol. dTDP-4-amino-4,6-dideoxy-D-galactose:2-oxoglutarate aminotransferase (EC 2.6.1.59, 2.6.1.33), no gene assigned.

lactose degradation II
- H2O + 3-Ketolactose => beta-D-Glucose + 3-Keto-beta-D-galactose in the cytosol. 3-Ketolactose galactohydrolase (EC 3.2.1.23), no gene assigned.

Tyrosine metabolism
- NADH + H+ + 3,4-Dihydroxymandelaldehyde => NAD + 3,4-Dihydroxyphenylethyleneglycol in the cytosol. 3,4-Dihydroxyphenylethyleneglycol:NAD+ oxidoreductase (EC 1.1.1.1), no gene assigned.

Phenylpropanoid biosynthesis
- H2O + beta-D-Glucosyl-2-coumarinate => D-Glucose + 2-Coumarinate in the cytosol. beta-D-Glucosyl-2-coumarinate glucohydrolase (EC 3.2.1.21), no gene assigned.
- S-Adenosyl-L-methionine + 5-Hydroxyferuloyl-CoA <=> S-Adenosyl-homocysteine + H+ + Sinapoyl-CoA in the cytosol. S-adenosyl-L-methionine:caffeoyl-CoA 3-O-methyltransferase (EC 2.1.1.104), no gene assigned.

galactitol degradation
- NAD + Galactitol 1-phosphate <=> NADH + H+ + L-Tagatose 6-phosphate in the cytosol. galactitol-1-phosphate:NAD+ oxidoreductase (EC 1.1.1.251), no gene assigned.

poly(ribitol phosphate) wall teichoic acid biosynthesis I (B. subtilis)
- UDP-N-acetyl-D-mannosamine + Undecaprenyl diphospho N-acetyl-glucosamine <=> UDP + N-Acetyl-beta-D-mannosaminyl-1,4-N-acetyl-D- glucosaminyldiphosphoundecaprenol in the cytosol. UDP-N-acetyl-D-mannosamine:N-acetyl-beta-D- (EC 2.4.1.187), no gene assigned.

Limonene and pinene degradation
- H2O + NAD + Perillaldehyde => NADH + 2 H+ + Perillic acid in the cytosol. Aldehyde:NAD+ oxidoreductase (EC 1.2.1.3), no gene assigned.
- H2O + (4S,7R)-4-Isopropenyl-7-methyl-2-oxo-oxepanone => (3S)-6-Hydroxy-3-isopropenyl-heptanoate in the cytosol. 4-isopropenyl-7-methyloxepan-2-one lactonohydrolase (EC 3.1.1.83), no gene assigned.

Biosynthesis of ansamycins
- ribose-5-phosphate + Aminofructose 6-phosphate => Sedoheptulose7-phosphate + Iminoerythrose 4-phosphate in the cytosol. sedoheptulose-7-phosphate:D-glyceraldehyde-3-phosphate (EC 2.2.1.1), no gene assigned.

Naphthalene degradation
- NADH + H+ + 1-Naphthaldehyde => NAD + 1-Naphthalenemethanol in the cytosol. alcohol:NAD+ oxidoreductase (EC 1.1.1.1), no gene assigned.
- NADH + H+ + 2-Naphthaldehyde => NAD + (2-Naphthyl)methanol in the cytosol. alcohol:NAD+ oxidoreductase (EC 1.1.1.1), no gene assigned.

adenosylcobalamin biosynthesis II (aerobic)
- S-Adenosyl-homocysteine + H+ + Precorrin 2 => S-Adenosyl-L-methionine + Precorrin 1 in the cytosol. S-adenosyl-L-methionine:precorrin-1 C-methyltransferase (EC 2.1.1.107), no gene assigned.
- S-Adenosyl-homocysteine + H+ + Precorrin 1 => S-Adenosyl-L-methionine + UroporphyrinogenIII in the cytosol. S-adenosyl-L-methionine:uroporphyrinogen-III C-methyltransferase (EC 2.1.1.107), no gene assigned.

glycine betaine biosynthesis IV (from glycine)
- S-Adenosyl-L-methionine + Sarcosine => S-Adenosyl-homocysteine + H+ + Dimethylglycine in the cytosol. S-adenosyl-L-methionine:sarcosine N-methyltransferase (EC 2.1.1.156, 2.1.1.157), no gene assigned.

long-chain fatty acid activation
- ATP + CoA + H+ + Myristic acid => PPi + AMP + Myristoyl-CoA in the cytosol. fatty-acid--CoA ligase (tetradecanoate) (EC 6.2.1.3), no gene assigned.

Fatty Acid Degradation
- NADH + H+ + RCHO => NAD + 1-Alcohol in the cytosol. primary_alcohol:NAD+ oxidoreductase (EC 1.1.1.1, 1.1.1.71), no gene assigned.
- NAD + Reduced rubredoxin <=> NADH + H+ + Oxidized rubredoxin in the cytosol. Rubredoxin:NAD+ oxidoreductase (EC 1.18.1.1, 1.18.1.4), no gene assigned.

N-Glycan biosynthesis
- GDP-mannose + Dolichyl phosphate <=> GDP + Dolichyl phosphate D-mannose in the cytosol. GDPmannose:dolichyl-phosphate O-beta-D-mannosyltransferase (EC 2.4.1.83), no gene assigned.

S-adenosyl-L-methionine cycle I
- S-Ribosylhomocysteine => Homocysteine + 4-5-dihydroxy-2-3-pentanedione in the cytosol. S-(5-deoxy-D-ribos-5-yl)-L-homocysteine homocysteine-lyase (EC 4.4.1.21), no gene assigned.

Ether lipid metabolism
- Acyl-CoA + 1-Alkyl-sn-glycero-3-phosphate => CoA + 2-Acyl-1-alkyl-sn-glycero-3-phosphate in the cytosol. Acetyl-CoA:1-alkyl-sn-glycero-3-phosphate 2-O-acetyltransferase (EC 2.3.1.51), no gene assigned.

Glycosphingolipid biosynthesis - ganglio series
- H2O + GM2 => N-Acetyl-D-chondrosamine + GM3 in the cytosol. N-Acetyl-D-galactosaminyl-(N-acetylneuraminyl)-D-galactosyl-D- (EC 3.2.1.52), no gene assigned.

Penicillin and cephalosporin biosynthesis
- H2O + Penam => H+ + Penicilloic acid in the cytosol. Penicillin hydrolase (EC 3.5.2.6), no gene assigned.

UREA CYCLE
- 2 ATP + NH3 + H2CO3 => 2 ADP + Phosphate + H+ + Carbamoylphosphate in the cytosol. rxn07456 (EC 6.3.5.5), no gene assigned.

vancomycin resistance I
- H2O + Ala-Ala <=> 2 D-Alanine in the cytosol. D-Ala-D-Ala dipeptidase (EC 3.4.13.22, 3.4.17.14), no gene assigned.

superpathway of fatty acid biosynthesis II (plant)
- NADH + H+ + (2E)-Hexadecenoyl-[acp] => NAD + Palmitoyl-ACP in the cytosol. enoyl-[acyl-carrier-protein] reductase (NADH) (n-C16:0) (EC 1.3.1.9), no gene assigned.
- H2O + Palmitoyl-ACP => H+ + Palmitate + ACP in the cytosol. fatty-acyl-ACP hydrolase (EC 3.1.2.14), no gene assigned.

palmitate biosynthesis I (animals and fungi)
- NADPH + H+ + (2E)-Hexadecenoyl-[acp] => NADP + Palmitoyl-ACP in the cytosol. enoyl-[acyl-carrier-protein] reductase (NADPH) (n-C16:0) (EC 1.3.1.10), no gene assigned.

superpathway of branched chain amino acid biosynthesis
- NADPH + H+ + 2-Aceto-2-hydroxybutanoate => NADP + 2,3-Dihydroxy-3-methylvalerate in the cytosol. ketol-acid reductoisomerase (2-Acetolactate) (EC 1.1.1.86), no gene assigned.

superpathway of phospholipid biosynthesis I (bacteria)
- Glycerol-3-phosphate + strcoa => CoA + 1-octadecanoyl-sn-glycerol 3-phosphate in the cytosol. stearoyl-glycerol-3-phosphate O-acyltransferase (EC 2.3.1.15), no gene assigned.

Flavone and flavonol biosynthesis
- H2O + Luteolin 7-O-[beta-D-glucuronosyl-(1->2)-beta-D-glucuronide]-4'-O-beta-D- glucuronide => Glucuronate + Luteolin 7-O-beta-D-diglucuronide in the cytosol. beta-D-glucuronoside glucuronosohydrolase (EC 3.2.1.31), no gene assigned.

1,5-anhydrofructose degradation
- NADPH + H+ + 1,5-Anhydro-D-fructose => NADP + 1,5-Anhydro-D-mannitol in the cytosol. 1,5-anhydro-D-mannitol:NADP+ oxidoreductase (EC 1.1.1.292), no gene assigned.

Drug metabolism - cytochrome P450
- GSH + Aldophosphamide <=> H2O + 4-Glutathionyl cyclophosphamide in the cytosol. aldophosphamide:glutathione R-transferase (EC 2.5.1.18), no gene assigned.

Retinol metabolism
- NADPH + H+ + Retinal => NADP + Retinol in the cytosol. retinol: NADP+ oxidoreductase (EC 1.1.1.-, 1.1.1.300), no gene assigned.
- NADP + 9-cis-Retinol <=> NADPH + H+ + 9-cis-Retinal in the cytosol. rxn11894 (EC 1.1.1.-), no gene assigned.

Fluorobenzoate degradation
- GSH + R-CN <=> H+ + HCN + R-S-Glutathione in the cytosol. Glutathione S-transferase (EC 2.5.1.18), no gene assigned.

sulfide oxidation III (persulfide dioxygenase)
- H2O + O2 + S-Sulfanylglutathione => GSH + Sulfite in the cytosol. S-sulfanylglutathione:oxygen oxidoreductase (EC 1.13.11.18), no gene assigned.

ketogluconate metabolism
- NADP + L-Sorbosonate <=> NADPH + H+ + 2,5-diketo-D-gluconate in the cytosol. 2-dehydro-L-idonate:NADP+ 5-oxidoreductase (EC 1.1.1.274), no gene assigned.

ATP biosynthesis
- ADP [cytosol] + Phosphate [cytosol] + 4 H+ [extracellularC] => H2O [cytosol] + ATP [cytosol] + 3 H+ [cytosol]. ATP synthase (four protons for one ATP) (periplasm) (EC 3.6.3.14, 7.1.2.2), no gene assigned.

L-leucine degradation I
- ADP + Phosphate + Isovaleryl-CoA => ATP + CoA + Isovaleric acid in the cytosol. 4-Methyl-2-oxopentanoate:NAD+ oxidoreductase (EC 1.2.1.25), no gene assigned.